One subsystem of AGORA2 Acinetobacter baumannii Naval 2, a genome-scale metabolic model of Acinetobacter baumannii Naval 2, version 2.01: 4 reactions and 8 genes.

reaction | equation | compartment | EC | gene rule | PMID
Malonate decarboxylase | Malonate + H+ -> Acetate + CO2 | cytosol | 4.1.1.89 | ACINNAV2_RS10530 and unknown genes and ACINNAV2_RS10535 and unknown gene and ACINNAV2_RS10545 and ACINNAV2_RS10525 | -
NADPH protein-disulfide oxidoreductase | NADP+ + Protein dithiol <-> H+ + NADPH + Protein disulfide | cytosol | - | ACINNAV2_RS05955 | -
Tricarballylate oxidase | Ubiquinone-8 + Tricarballylate -> cis-Aconitate + Ubiquinol-8 | cytosol | - | ACINNAV2_RS17405 and ACINNAV2_RS17410 | -
Peptide-methionine thioredoxin-disulfide S-oxidoreductase | H2O + Peptide-L-methionine + Oxidized thioredoxin <-> Peptide-L-methionine (R)-S-oxide + Reduced thioredoxin | cytosol | - | ACINNAV2_RS08125 | -

Genes: ACINNAV2_RS10530, ACINNAV2_RS10535, ACINNAV2_RS10545, ACINNAV2_RS10525, ACINNAV2_RS05955, ACINNAV2_RS17405, ACINNAV2_RS17410, ACINNAV2_RS08125

Subsystem: Others